SRR9206332.asm1 (Gibbons-Lab/2021_microbiome_course_data): genome-scale metabolic model of an organism or community that the file does not name
File SRR9206332.asm1.xml.gz in the GitHub repository Gibbons-Lab/2021_microbiome_course_data.
Description: This model was built with CarveMe version 1.5.1

The model has 2009 reactions, 1245 metabolites and 520 genes. Metabolites by compartment: cytosol 823, periplasm 218, extracellular space 204.
The model file names no subsystems; reactions are grouped by the subsystem or pathway that their identifiers have in BiGG, VMH, KEGG or MetaCyc, so a group may be only a fragment of its pathway.

Subsystems (reactions, genes):
- Exchange and demand reactions: 197, 0
- Transport, Inner Membrane: 159, 48
- Transport: 107, 55
- Nucleotide Salvage Pathway: 103, 45
- Glycerophospholipid metabolism: 94, 12
- Alternate Carbon Metabolism: 92, 75
- Cofactor and Prosthetic Group Biosynthesis: 91, 77
- PHAs Metabolism: 72, 3
- Transport, Outer Membrane Porin: 69, 2
- Inorganic Ion Transport and Metabolism: 50, 35
- Nucleotide Metabolism: 46, 18
- Cell Envelope Biosynthesis: 45, 28
- Transport, extracellular: 34, 20
- Amino Acid Metabolism: 30, 20
- Glycolysis / Gluconeogenesis: 29, 36
- Reactions with no subsystem: 28, 21
- Purine and Pyrimidine Biosynthesis: 28, 28
- Arginine and proline metabolism: 26, 21
- Transport, Outer Membrane: 23, 7
- Methionine Metabolism: 23, 12
- Oxidative Phosphorylation: 23, 26
- Histidine metabolism: 21, 15
- Pyruvate metabolism: 20, 24
- Valine, leucine, and isoleucine metabolism: 20, 15
- Tyrosine, Tryptophan, and Phenylalanine Metabolism: 18, 16
- Butanoate metabolism: 17, 12
- Murein Recycling: 17, 9
- Pyrimidine metabolism: 17, 5
- Folate Metabolism: 16, 15
- Transport, solvent extrusion: 16, 7
- Threonine and Lysine Metabolism: 16, 21
- Fatty Acid Metabolism: 16, 6
- Cofactor and Prosthetic Group Metabolism: 16, 19
- Cysteine Metabolism: 15, 15
- Glycine and Serine Metabolism: 14, 15
- Membrane Lipid Metabolism: 13, 9
- Amino acids and related molecules: 13, 12
- Citric Acid Cycle: 12, 12
- Pentose phosphate pathway: 12, 10
- Xenobiotic tolerance: 11, 3
- Nucleotides and nucleic acids: 10, 6
- ATP-driven transport: 10, 4
- Starch and sucrose metabolism: 10, 11
- Alanine and Aspartate Metabolism: 9, 10
- Murein Biosynthesis: 9, 5
- Central Metabolism: 8, 12
- Purine metabolism: 8, 5
- Polyprenyl Metabolism: 8, 4
- Glutamate metabolism: 8, 10
- Metabolite Repair: 8, 1
- Lysine biosynthesis: 7, 6
- Glycine, serine and threonine metabolism: 7, 9
- Fructose and mannose metabolism: 6, 4
- Folate biosynthesis: 6, 3
- NAD Metabolism: 6, 6
- Valine, leucine and isoleucine degradation: 6, 3
- Iron uptake and metabolism: 6, 4
- Lipid Metabolism: 6, 4
- Lipids: 5, 6
- Fatty Acid Degradation: 5, 6
- Nucleotides: 5, 2
- Nitrogen metabolism: 5, 4
- Methylglyoxal Metabolism: 5, 7
- Pyrimidine catabolism: 5, 2
- Fatty acid activation: 5, 5
- Carbohydrates and related molecules: 5, 4
- Anaplerotic Reactions: 5, 5
- Pentose and glucuronate interconversions: 4, 2
- Propanoate metabolism: 4, 2
- Selenoamino acid metabolism: 4, 3
- Transport, ABC system: 4, 5
- Alginate biosynthesis: 4, 2
- Aromatic Compound degradation: 4, 2
- Heavy Metal Tolerance: 4, 2
- Redox Metabolism: 4, 4
- Galactose metabolism: 4, 3
- Fatty acid synthesis: 4, 6
- Terpenoid backbone biosynthesis: 4, 3
- Xylan Metabolism: 4, 2
- Carbohydrate Metabolism: 3, 2
- Amino acid metabolism: Valine, Leucine and Isoleucine biosynthesis: 3, 2
- Riboflavin metabolism: 3, 4
- Energy Production and Conversion: 3, 3
- Purine metabolism (De novo): 3, 4
- Secondary transporters: 3, 3
- Alternate Carbon and Nitrogen source, D Amino acids Metabolism: 3, 1
- Glyoxylate and dicarboxylate metabolism: 3, 4
- One carbon pool by folate: 3, 5
- Stickland Reaction: 3, 2
- Channel-type facilitator: 3, 6
- Cell Wall/Membrane/Envelope Metabolism: 3, 3
- TCA cycle: 3, 5
- Alternate Carbon: 2, 1
- Pantothenate and CoA biosynthesis: 2, 2
- Transport of unknown mechanism: 2, 0
- beta-Alanine metabolism: 2, 3
- Sulfur metabolism: 2, 1
- Phenylalanine, tyrosine and tryptophan biosynthesis: 2, 2
- Nicotinate and nicotinamide metabolism: 2, 1
- ROS Detoxification: 2, 3
- Energy Metabolism: 2, 3
- Glucan Metabolism: 2, 2
- Mannan Metabolism: 2, 1
- Biomass and maintenance functions: 2, 2
- Gluconeogenesis: 2, 1
- Aminosugar metabolism: 2, 3
- Urea cycle and metabolism of amino groups: 1, 0
- PHB byosynthesis: 1, 1
- Aminosugars metabolism: 1, 0
- Alternate Carbon, Butanediol Metabolism: 1, 1
- Amino acid metabolism: Cysteine and Methionine metabolism: 1, 1
- IMP Biosynthesis: 1, 2
- Glycerolipid metabolism: 1, 3
- Ubiquinone Biosynthesis: 1, 1
- Cofactor and Prosthetic Group Biosynthesis, Pantothenate and CoA Biosynthesis: 1, 1
- Urea cycle/amino group metabolism: 1, 1
- Cell Envelope Biosynthesis, Cellulose Metabolism: 1, 1
- Other Amino Acid Metabolism: 1, 2
- Other function: 1, 1
- Membrane bioenergetics: 1, 2
- Cholesterol metabolism: 1, 3
- Putative Transporters: 1, 1
- Glyoxylate Metabolism: 1, 1
- Photorespiration/Glyoxylate Degredation: 1, 1
- Glutathione metabolism: 1, 2
- Teichoic acid biosynthesis: 1, 1
- Sulfite metabolism: 1, 0
- Citrate cycle (TCA cycle): 1, 1
- Fatty acid elongation: 1, 5
- Laminarine Metabolism: 1, 2
- Lysine metabolism: 1, 1
- Cofactor and Prosthetic Group Biosynthesis, Terpenoid backbone biosynthesis: 1, 1
- Inositol phosphate metabolism: 1, 0
- Cofactor biosynthesis: Folate biosynthesis: 1, 2
- Other: 1, 0
- NO3 transport: 1, 0
- Nitrite metabolism: 1, 1
- Ubiquinone and other terpenoid-quinone biosynthesis: 1, 0
- Vitamin B6 metabolism: 1, 0
- Aromatic Compounds Degradation, Phenylacetyl CoA Catabolom: 1, 0
- Vitamins and Cofactor Biosynthesis: 1, 1
- CoA Biosynthesis: 1, 1
- Translation: 1, 1
- PEP-dependent transporter: 1, 1
- Glycogen and sucrose metabolism: 1, 1
- Thiamine metabolism: 1, 0
- Tryptophan metabolism: 1, 2
- Peptidoglycan Metabolism: 1, 1

Biomass reaction Biomass reaction: 0.000223 10-Formyltetrahydrofolate + 0.513689 L-Alanine + 0.000223 S-Adenosyl-L-methionine + 0.295792 L-Arginine + 0.241055 L-Asparagine + 0.241055 L-Aspartate + 54.1248 ATP + 0.005205 Calcium + 0.005205 Chloride + 0.000576 Coenzyme A + 0.0001 Co2+ + 0.133508 CTP + 0.000709 Copper + 0.09158 L-Cysteine + 0.026166 DATP + 0.027017 DCTP + 0.027017 DGTP + 0.026166 DTTP + 0.000223 Flavin adenine dinucleotide oxidized + 0.006715 Fe2+ + 0.007808 Iron (Fe3+) + 0.26316 L-Glutamine + 0.26316 L-Glutamate + 0.612638 Glycine + 0.215096 GTP + 48.6015 H2O + 0.094738 L-Histidine + 0.290529 L-Isoleucine + 0.195193 Potassium + 0.450531 L-Leucine + 0.343161 L-Lysine + 0.153686 L-Methionine + 0.008675 Magnesium + 0.000223 5,10-Methylenetetrahydrofolate + 0.000691 Manganese + 0.0001 Menaquinol 8 + 0.001831 Nicotinamide adenine dinucleotide + 0.000447 Nicotinamide adenine dinucleotide phosphate + 0.185265 L-Phenylalanine + 0.221055 L-Proline + 0.000223 Pyridoxal 5'-phosphate + 0.000223 Riboflavin C17H20N4O6 + 0.215792 L-Serine + 0.004338 Sulfate + 0.000223 5,6,7,8-Tetrahydrofolate + 0.000223 Thiamine diphosphate + 0.253687 L-Threonine + 0.056843 L-Tryptophan + 0.137896 L-Tyrosine + 0.1 Undecaprenyl-diphospho-N-acetylmuramoyl-(N-acetylglucosamine)-L-ala-D-glu-meso-2,6-diaminopimeloyl-D-ala-D-ala + 0.144104 UTP + 0.423162 L-Valine + 0.000341 Zinc => 53.95 ADP + 53.95 H+ + 53.9457 Phosphate + 0.773903 Diphosphate